One subsystem of GCA_000024945.1 (dienerlab/2026_strain_course), a genome-scale metabolic model of an organism or community that the file does not name: 9 reactions and 1 gene.

1. (3R)-3-Hydroxyacyl-CoA:NADP+ oxidoreductase, EC 1.1.1.36
   NADP + (R)-3-Hydroxyacyl-CoA <-> H+ + NADPH + 3-Oxoacyl-CoA  (cytosol)
   Genes: CP001820_1_236

2. 3_Hydroxybutyryl_CoA_reductase, EC 1.1.1.36
   NAD + M_3_Hydroxybutyryl_CoA <-> 2 H+ + NADH + Acetoacetyl-CoA  (cytosol)
   Genes: CP001820_1_236

3. (R)-3-Hydroxybutanoyl-CoA:NADP+ oxidoreductase, EC 1.1.1.36
   H+ + NADPH + Acetoacetyl-CoA -> NADP + (R)-3-Hydroxybutanoyl-CoA  (cytosol)
   Genes: CP001820_1_236

4. (S)-3-Hydroxybutanoyl-CoA:NADP+ oxidoreductase, EC 1.1.1.36
   2 H+ + NADPH + Acetoacetyl-CoA -> NADP + 3-Hydroxybutanoyl-CoA  (cytosol)
   Genes: CP001820_1_236

5. (3R)-3-Hydroxyacyl-CoA:NADP+ oxidoreductase, EC 1.1.1.36
   H+ + NADPH + 3-Oxodecanoyl-CoA <-> NADP + (R)-Hydroxydecanoyl-CoA  (cytosol)
   Genes: CP001820_1_236

6. (R)-Hydroxyacyl-CoA:NADP oxidoreductase, EC 1.1.1.36
   H+ + NADPH + 3-Oxododecanoyl-CoA <-> NADP + (R)-3-Hydroxydodecanoyl-CoA  (cytosol)
   Genes: CP001820_1_236

7. (3R)-3-Hydroxyacyl-CoA:NADP+ oxidoreductase, EC 1.1.1.36
   H+ + NADPH + 3-Oxotetradecanoyl-CoA <-> NADP + (R)-3-hydroxytetradecanoyl-coa  (cytosol)
   Genes: CP001820_1_236

8. (3R)-3-Hydroxyacyl-CoA:NADP+ oxidoreductase, EC 1.1.1.36
   H+ + NADPH + 3-Oxohexanoyl-CoA <-> NADP + (R)-Hydroxyhexanoyl-CoA  (cytosol)
   Genes: CP001820_1_236

9. (3R)-3-Hydroxyacyl-CoA:NADP+ oxidoreductase, EC 1.1.1.36
   H+ + NADPH + 3-Oxooctanoyl-CoA <-> NADP + (R)-Hydroxyoctanoyl-CoA  (cytosol)
   Genes: CP001820_1_236

Subsystem: PWY-8425